Results_151006_Aerobic_0.25_iMM904_NADcorrected_1127_FTHFLm_Rintala_Aerobic (tlawrence3/Tasmanian-Devil): Glutamate metabolism
Organism: Saccharomyces cerevisiae S288C
5 reactions and 3 genes.
The model file names no subsystems; reactions are grouped by the subsystem or pathway that their identifiers have in BiGG, VMH, KEGG or MetaCyc, so a group may be only a fragment of its pathway.

1. 1 pyrroline 5 carboxylate dehydrogenase  mitochondrial, EC 1.2.1.88, 1.5.1.12
   1 Pyrroline 5 carboxylate + 2 H2O + Nicotinamide adenine dinucleotide -> L_Glutamate + H + Nicotinamide adenine dinucleotide reduced  (mitochondrion)

2. Glutamine synthetase, EC 6.3.1.2
   ATP + L_Glutamate + Ammonium -> ADP + L_Glutamine + H + Phosphate  (cytosol)
   Genes: GLN1

3. Glutaminase, EC 1.4.1.13, 1.4.7.1, 3.5.1.2
   L_Glutamine + H2O -> L_Glutamate + Ammonium  (cytosol)

4. Glutamate dehydrogenase  NAD, EC 1.4.1.2, 1.4.1.3, 1.4.1.4
   L_Glutamate + H2O + Nicotinamide adenine dinucleotide -> 2_Oxoglutarate + H + Nicotinamide adenine dinucleotide reduced + Ammonium  (cytosol)
   Genes: GDH2

5. Glutamate synthase  NADH2, EC 1.4.1.14
   2_Oxoglutarate + L_Glutamine + H + Nicotinamide adenine dinucleotide reduced -> 2 L_Glutamate + Nicotinamide adenine dinucleotide  (cytosol)
   Genes: GLT1